Biosynthesis of amino acids - Xylanimonas cellulosilytica
KEGG pathway xce01230
Organism: Xylanimonas cellulosilytica (Prokaryotes > Bacteria > Actinomycetota > Xylanimonas)
Derived from the reference map by orthology, which does not show that the pathway is active here.
Class: Pathway map

[Valine/isoleucine biosynthesis, pyruvate => valine / 2-oxobutanoate => isoleucine (module M00019, complete in this genome)]
Step 1: Pyruvate => (S)-2-Acetolactate. (S)-2-Acetolactate + CO2 <=> 2 Pyruvate (R00226, EC 2.2.1.6). Catalysed by acetolactate synthase I/II/III large subunit: Xcel_2386; acetolactate synthase I/III small subunit: Xcel_2385.
Step 2: (S)-2-Acetolactate <=> 3-Hydroxy-3-methyl-2-oxobutanoic acid (R05071, EC 1.1.1.86). Catalysed by ketol-acid reductoisomerase: Xcel_2384.
Step 3: 3-Hydroxy-3-methyl-2-oxobutanoic acid => (R)-2,3-Dihydroxy-3-methylbutanoate. (R)-2,3-Dihydroxy-3-methylbutanoate + NADP+ <=> 3-Hydroxy-3-methyl-2-oxobutanoic acid + NADPH + H+ (R04440, EC 1.1.1.86). Catalysed by ketol-acid reductoisomerase: Xcel_2384.
- Alternative to steps 2-3: (S)-2-Acetolactate => (R)-2,3-Dihydroxy-3-methylbutanoate. (R)-2,3-Dihydroxy-3-methylbutanoate + NADP+ <=> (S)-2-Acetolactate + NADPH + H+ (R04439, EC 1.1.1.86). Catalysed by ketol-acid reductoisomerase: Xcel_2384.
Step 4: (R)-2,3-Dihydroxy-3-methylbutanoate => 3-Methyl-2-oxobutanoic acid. (R)-2,3-Dihydroxy-3-methylbutanoate <=> 3-Methyl-2-oxobutanoic acid + H2O (R04441, EC 4.2.1.9). Catalysed by dihydroxy-acid dehydratase: Xcel_2389, Xcel_2390.
Step 5: 3-Methyl-2-oxobutanoic acid <=> L-Valine. L-Valine + 2-Oxoglutarate <=> 3-Methyl-2-oxobutanoic acid + L-Glutamate (R01214, EC 2.6.1.42). Catalysed by branched-chain amino acid aminotransferase: Xcel_1875, Xcel_2382.
Step 6: New starting compound: 2-Oxobutanoate => (S)-2-Aceto-2-hydroxybutanoate. Pyruvate + 2-Oxobutanoate <=> (S)-2-Aceto-2-hydroxybutanoate + CO2 (R08648, EC 2.2.1.6). Catalysed by acetolactate synthase I/II/III large subunit: Xcel_2386; acetolactate synthase I/III small subunit: Xcel_2385.
Step 7: (S)-2-Aceto-2-hydroxybutanoate <=> (R)-3-Hydroxy-3-methyl-2-oxopentanoate (R05069, EC 1.1.1.86). Catalysed by ketol-acid reductoisomerase: Xcel_2384.
Step 8: (R)-3-Hydroxy-3-methyl-2-oxopentanoate => (R)-2,3-Dihydroxy-3-methylpentanoate. (R)-2,3-Dihydroxy-3-methylpentanoate + NADP+ <=> (R)-3-Hydroxy-3-methyl-2-oxopentanoate + NADPH + H+ (R05068, EC 1.1.1.86). Catalysed by ketol-acid reductoisomerase: Xcel_2384.
Step 9: (R)-2,3-Dihydroxy-3-methylpentanoate => (S)-3-Methyl-2-oxopentanoic acid. (R)-2,3-Dihydroxy-3-methylpentanoate <=> (S)-3-Methyl-2-oxopentanoic acid + H2O (R05070, EC 4.2.1.9). Catalysed by dihydroxy-acid dehydratase: Xcel_2389, Xcel_2390.
Step 10: (S)-3-Methyl-2-oxopentanoic acid <=> L-Isoleucine. L-Isoleucine + 2-Oxoglutarate <=> (S)-3-Methyl-2-oxopentanoic acid + L-Glutamate (R02199, EC 2.6.1.42). Catalysed by branched-chain amino acid aminotransferase: Xcel_1875, Xcel_2382.

[Lysine biosynthesis, succinyl-DAP pathway, aspartate => lysine (module M00016, complete in this genome)]
Step 1: L-Aspartate => 4-Phospho-L-aspartate. ATP + L-Aspartate <=> ADP + 4-Phospho-L-aspartate (R00480, EC 2.7.2.4). Catalysed by aspartate kinase: Xcel_0282.
Step 2: 4-Phospho-L-aspartate => L-Aspartate 4-semialdehyde. L-Aspartate 4-semialdehyde + Orthophosphate + NADP+ <=> 4-Phospho-L-aspartate + NADPH + H+ (R02291, EC 1.2.1.11). Catalysed by aspartate-semialdehyde dehydrogenase: Xcel_0283.
Step 3: L-Aspartate 4-semialdehyde => (2S,4S)-4-Hydroxy-2,3,4,5-tetrahydrodipicolinate. L-Aspartate 4-semialdehyde + Pyruvate <=> (2S,4S)-4-Hydroxy-2,3,4,5-tetrahydrodipicolinate + H2O (R10147, EC 4.3.3.7). Catalysed by 4-hydroxy-tetrahydrodipicolinate synthase: Xcel_1229.
Step 4: (2S,4S)-4-Hydroxy-2,3,4,5-tetrahydrodipicolinate => 2,3,4,5-Tetrahydrodipicolinate. 2,3,4,5-Tetrahydrodipicolinate + NAD+ + H2O <=> (2S,4S)-4-Hydroxy-2,3,4,5-tetrahydrodipicolinate + NADH + H+ (R04198, EC 1.17.1.8). Catalysed by 4-hydroxy-tetrahydrodipicolinate reductase: Xcel_1219. Alternatively: 2,3,4,5-Tetrahydrodipicolinate + NADP+ + H2O <=> (2S,4S)-4-Hydroxy-2,3,4,5-tetrahydrodipicolinate + NADPH + H+ (R04199, EC 1.17.1.8). Catalysed by 4-hydroxy-tetrahydrodipicolinate reductase: Xcel_1219.
Step 5: 2,3,4,5-Tetrahydrodipicolinate => N-Succinyl-2-L-amino-6-oxoheptanedioate. Succinyl-CoA + 2,3,4,5-Tetrahydrodipicolinate + H2O <=> CoA + N-Succinyl-2-L-amino-6-oxoheptanedioate (R04365, EC 2.3.1.117). Catalysed by 2,3,4,5-tetrahydropyridine-2,6-dicarboxylate N-succinyltransferase: Xcel_0975.
Step 6: N-Succinyl-2-L-amino-6-oxoheptanedioate => N-Succinyl-LL-2,6-diaminoheptanedioate. N-Succinyl-LL-2,6-diaminoheptanedioate + 2-Oxoglutarate <=> N-Succinyl-2-L-amino-6-oxoheptanedioate + L-Glutamate (R04475, EC 2.6.1.17). Catalysed by acetylornithine/N-succinyldiaminopimelate aminotransferase: Xcel_1330; N-succinyldiaminopimelate aminotransferase: Xcel_1027.
Step 7: N-Succinyl-LL-2,6-diaminoheptanedioate => LL-2,6-Diaminoheptanedioate. N-Succinyl-LL-2,6-diaminoheptanedioate + H2O <=> Succinate + LL-2,6-Diaminoheptanedioate (R02734, EC 3.5.1.18). Catalysed by succinyl-diaminopimelate desuccinylase: Xcel_0976.
Step 8: LL-2,6-Diaminoheptanedioate <=> meso-2,6-Diaminoheptanedioate (R02735, EC 5.1.1.7). Catalysed by diaminopimelate epimerase: Xcel_1253.
Step 9: meso-2,6-Diaminoheptanedioate => L-Lysine. meso-2,6-Diaminoheptanedioate <=> L-Lysine + CO2 (R00451, EC 4.1.1.20). Catalysed by diaminopimelate decarboxylase: Xcel_2466.

[Methionine biosynthesis, aspartate => homoserine => methionine (module M00017, complete in this genome)]
Step 1: L-Aspartate => 4-Phospho-L-aspartate. Reaction R00480 (Xcel_0282), as in step 1 of module M00016.
Step 2: 4-Phospho-L-aspartate => L-Aspartate 4-semialdehyde. Reaction R02291 (Xcel_0283), as in step 2 of module M00016.
Step 3: L-Aspartate 4-semialdehyde => L-Homoserine. L-Homoserine + NAD+ <=> L-Aspartate 4-semialdehyde + NADH + H+ (R01773, EC 1.1.1.3). Catalysed by homoserine dehydrogenase: Xcel_2465. Alternatively: L-Homoserine + NADP+ <=> L-Aspartate 4-semialdehyde + NADPH + H+ (R01775, EC 1.1.1.3). Catalysed by homoserine dehydrogenase: Xcel_2465.
Step 4: L-Homoserine => O-Succinyl-L-homoserine. Succinyl-CoA + L-Homoserine <=> CoA + O-Succinyl-L-homoserine (R01777, EC 2.3.1.46). Catalysed by homoserine O-acetyltransferase/O-succinyltransferase: Xcel_3002.
Step 5: O-Succinyl-L-homoserine => L-Cystathionine. O-Succinyl-L-homoserine + L-Cysteine <=> L-Cystathionine + Succinate (R03260, EC 2.5.1.48). Catalysed by cystathionine gamma-synthase: Xcel_2290, Xcel_2638.
Step 6: From the product of step 3: L-Homoserine => O-Phospho-L-homoserine. ATP + L-Homoserine <=> ADP + O-Phospho-L-homoserine (R01771, EC 2.7.1.39). Catalysed by homoserine kinase: Xcel_2463.
Step 7: O-Phospho-L-homoserine => L-Cystathionine. Reaction R13363. No gene is listed for this step.
Step 8: L-Cystathionine => L-Homocysteine. L-Cystathionine + H2O <=> L-Homocysteine + Ammonia + Pyruvate (R01286, EC 4.4.1.13). Catalysed by cysteine-S-conjugate beta-lyase: Xcel_0696.
Step 9: L-Homocysteine => L-Methionine. 5-Methyltetrahydrofolate + L-Homocysteine <=> Tetrahydrofolate + L-Methionine (R00946, EC 2.1.1.13). Catalysed by 5-methyltetrahydrofolate--homocysteine methyltransferase: Xcel_1940. Alternatively: 5-Methyltetrahydropteroyltri-L-glutamate + L-Homocysteine <=> Tetrahydropteroyltri-L-glutamate + L-Methionine (R04405, EC 2.1.1.14). Catalysed by 5-methyltetrahydropteroyltriglutamate--homocysteine methyltransferase: Xcel_1840.

[Histidine biosynthesis, PRPP => histidine (module M00026, complete in this genome)]
Step 1: 5-Phospho-alpha-D-ribose 1-diphosphate => 1-(5-Phospho-D-ribosyl)-ATP. 1-(5-Phospho-D-ribosyl)-ATP + Diphosphate <=> ATP + 5-Phospho-alpha-D-ribose 1-diphosphate (R01071, EC 2.4.2.17). Catalysed by ATP phosphoribosyltransferase: Xcel_1731.
Step 2: 1-(5-Phospho-D-ribosyl)-ATP => Phosphoribosyl-AMP. 1-(5-Phospho-D-ribosyl)-ATP + H2O <=> Phosphoribosyl-AMP + Diphosphate (R04035, EC 3.6.1.31). Catalysed by phosphoribosyl-ATP pyrophosphohydrolase: Xcel_1730.
Step 3: Phosphoribosyl-AMP => 5-(5-Phospho-D-ribosylaminoformimino)-1-(5-phosphoribosyl)-imidazole-4-carboxamide. Phosphoribosyl-AMP + H2O <=> 5-(5-Phospho-D-ribosylaminoformimino)-1-(5-phosphoribosyl)-imidazole-4-carboxamide (R04037, EC 3.5.4.19). Catalysed by phosphoribosyl-AMP cyclohydrolase: Xcel_1495.
Step 4: 5-(5-Phospho-D-ribosylaminoformimino)-1-(5-phosphoribosyl)-imidazole-4-carboxamide <=> N-(5'-Phospho-D-1'-ribulosylformimino)-5-amino-1-(5''-phospho-D-ribosyl)-4-imidazolecarboxamide (R04640, EC 5.3.1.16). Catalysed by phosphoribosyl isomerase A: Xcel_1311.
Step 5: N-(5'-Phospho-D-1'-ribulosylformimino)-5-amino-1-(5''-phospho-D-ribosyl)-4-imidazolecarboxamide => D-erythro-1-(Imidazol-4-yl)glycerol 3-phosphate. N-(5'-Phospho-D-1'-ribulosylformimino)-5-amino-1-(5''-phospho-D-ribosyl)-4-imidazolecarboxamide + L-Glutamine <=> D-erythro-1-(Imidazol-4-yl)glycerol 3-phosphate + 1-(5'-Phosphoribosyl)-5-amino-4-imidazolecarboxamide + L-Glutamate (R04558, EC 4.3.2.10). Catalysed by imidazole glycerol-phosphate synthase subunit HisF: Xcel_1492; imidazole glycerol-phosphate synthase subunit HisH: Xcel_1310.
Step 6: D-erythro-1-(Imidazol-4-yl)glycerol 3-phosphate => 3-(Imidazol-4-yl)-2-oxopropyl phosphate. D-erythro-1-(Imidazol-4-yl)glycerol 3-phosphate <=> 3-(Imidazol-4-yl)-2-oxopropyl phosphate + H2O (R03457, EC 4.2.1.19). Catalysed by imidazoleglycerol-phosphate dehydratase: Xcel_1308.
Step 7: 3-(Imidazol-4-yl)-2-oxopropyl phosphate => L-Histidinol phosphate. L-Histidinol phosphate + 2-Oxoglutarate <=> 3-(Imidazol-4-yl)-2-oxopropyl phosphate + L-Glutamate (R03243, EC 2.6.1.9). Catalysed by histidinol-phosphate aminotransferase: Xcel_1307, Xcel_3224.
Step 8: L-Histidinol phosphate => L-Histidinol. L-Histidinol phosphate + H2O <=> L-Histidinol + Orthophosphate (R03013, EC 3.1.3.15). Catalysed by histidinol-phosphatase: Xcel_2496.
Step 9: L-Histidinol => L-Histidinal. L-Histidinol + NAD+ <=> L-Histidinal + NADH + H+ (R03012, EC 1.1.1.23). Catalysed by histidinol dehydrogenase: Xcel_1302.
Step 10: L-Histidinal => L-Histidine. L-Histidinal + H2O + NAD+ <=> L-Histidine + NADH + H+ (R01163, EC 1.1.1.23). Catalysed by histidinol dehydrogenase: Xcel_1302.

[Glycolysis, core module involving three-carbon compounds (module M00002, complete in this genome)]
Step 1: Glycerone phosphate <=> D-Glyceraldehyde 3-phosphate. D-Glyceraldehyde 3-phosphate <=> Glycerone phosphate (R01015, EC 5.3.1.1). Catalysed by triosephosphate isomerase (TIM): Xcel_1550.
Step 2: D-Glyceraldehyde 3-phosphate <=> 3-Phospho-D-glyceroyl phosphate. D-Glyceraldehyde 3-phosphate + Orthophosphate + NAD+ <=> 3-Phospho-D-glyceroyl phosphate + NADH + H+ (R01061, EC 1.2.1.12). Catalysed by glyceraldehyde 3-phosphate dehydrogenase (phosphorylating): Xcel_1548, Xcel_2303.
Step 3: 3-Phospho-D-glyceroyl phosphate <=> 3-Phospho-D-glycerate. ATP + 3-Phospho-D-glycerate <=> ADP + 3-Phospho-D-glyceroyl phosphate (R01512, EC 2.7.2.3). Catalysed by phosphoglycerate kinase: Xcel_1549.
Step 4: 3-Phospho-D-glycerate <=> 2-Phospho-D-glycerate. 2-Phospho-D-glycerate <=> 3-Phospho-D-glycerate (R01518, EC 5.4.2.11). Catalysed by 2,3-bisphosphoglycerate-dependent phosphoglycerate mutase: Xcel_2972.
Step 5: 2-Phospho-D-glycerate <=> Phosphoenolpyruvate. 2-Phospho-D-glycerate <=> Phosphoenolpyruvate + H2O (R00658, EC 4.2.1.11). Catalysed by enolase 1/2/3: Xcel_2682.
Step 6: Phosphoenolpyruvate => Pyruvate. ATP + Pyruvate <=> ADP + Phosphoenolpyruvate (R00200, EC 2.7.1.40). Catalysed by pyruvate kinase: Xcel_1505.

[Ornithine biosynthesis, glutamate => ornithine (module M00028, complete in this genome)]
Step 1: L-Glutamate => N-Acetyl-L-glutamate. Acetyl-CoA + L-Glutamate <=> CoA + N-Acetyl-L-glutamate (R00259, EC 2.3.1.1). Catalysed by amino-acid N-acetyltransferase: Xcel_0392; glutamate N-acetyltransferase / amino-acid N-acetyltransferase: Xcel_1328.
Step 2: N-Acetyl-L-glutamate => N-Acetyl-L-glutamate 5-phosphate. ATP + N-Acetyl-L-glutamate <=> ADP + N-Acetyl-L-glutamate 5-phosphate (R02649, EC 2.7.2.8). Catalysed by acetylglutamate kinase: Xcel_1329.
Step 3: N-Acetyl-L-glutamate 5-phosphate => N-Acetyl-L-glutamate 5-semialdehyde. N-Acetyl-L-glutamate 5-semialdehyde + Orthophosphate + NADP+ <=> N-Acetyl-L-glutamate 5-phosphate + NADPH + H+ (R03443, EC 1.2.1.38). Catalysed by N-acetyl-gamma-glutamyl-phosphate reductase: Xcel_1327.
Step 4: N-Acetyl-L-glutamate 5-semialdehyde => N-Acetylornithine. N-Acetylornithine + 2-Oxoglutarate <=> N-Acetyl-L-glutamate 5-semialdehyde + L-Glutamate (R02283, EC 2.6.1.11). Catalysed by acetylornithine/N-succinyldiaminopimelate aminotransferase: Xcel_1330.
Step 5: N-Acetylornithine => L-Ornithine. N-Acetylornithine + L-Glutamate <=> L-Ornithine + N-Acetyl-L-glutamate (R02282, EC 2.3.1.35). Catalysed by glutamate N-acetyltransferase / amino-acid N-acetyltransferase: Xcel_1328.

[Pentose phosphate pathway, non-oxidative phase, fructose-6P => ribose-5P (module M00007, complete in this genome)]
Step 1: D-Fructose 6-phosphate + D-Glyceraldehyde 3-phosphate <=> D-Erythrose 4-phosphate + D-Xylulose 5-phosphate (R01067, EC 2.2.1.1). Catalysed by transketolase: Xcel_1557.
Step 2: D-Erythrose 4-phosphate + D-Fructose 6-phosphate <=> Sedoheptulose 7-phosphate + D-Glyceraldehyde 3-phosphate. Sedoheptulose 7-phosphate + D-Glyceraldehyde 3-phosphate <=> D-Erythrose 4-phosphate + D-Fructose 6-phosphate (R08575, EC 2.2.1.2). Catalysed by transaldolase: Xcel_1556.
Step 3: Sedoheptulose 7-phosphate + D-Glyceraldehyde 3-phosphate <=> D-Ribose 5-phosphate + D-Xylulose 5-phosphate (R01641, EC 2.2.1.1). Catalysed by transketolase: Xcel_1557.
Step 4: D-Xylulose 5-phosphate <=> D-Ribulose 5-phosphate. D-Ribulose 5-phosphate <=> D-Xylulose 5-phosphate (R01529, EC 5.1.3.1). Catalysed by ribulose-phosphate 3-epimerase: Xcel_1725.
Step 5: D-Ribulose 5-phosphate <=> D-Ribose 5-phosphate. D-Ribose 5-phosphate <=> D-Ribulose 5-phosphate (R01056, EC 5.3.1.6). Catalysed by ribose 5-phosphate isomerase B: Xcel_1105.

[Serine biosynthesis, glycerate-3P => serine (module M00020, complete in this genome)]
Step 1: 3-Phospho-D-glycerate <=> 3-Phosphonooxypyruvate. 3-Phospho-D-glycerate + NAD+ <=> 3-Phosphonooxypyruvate + NADH + H+ (R01513, EC 1.1.1.95). Catalysed by D-3-phosphoglycerate dehydrogenase / 2-oxoglutarate reductase: Xcel_1261.
Step 2: 3-Phosphonooxypyruvate <=> O-Phospho-L-serine. O-Phospho-L-serine + 2-Oxoglutarate <=> 3-Phosphonooxypyruvate + L-Glutamate (R04173, EC 2.6.1.52). Catalysed by phosphoserine aminotransferase: Xcel_2846.
Step 3: O-Phospho-L-serine => L-Serine. O-Phospho-L-serine + H2O <=> L-Serine + Orthophosphate (R00582, EC 3.1.3.3). Catalysed by phosphoserine phosphatase: Xcel_1419.

[Citrate cycle, first carbon oxidation, oxaloacetate => 2-oxoglutarate (module M00010, complete in this genome)]
Step 1: Oxaloacetate + Acetyl-CoA => Citrate. Citrate + CoA <=> Acetyl-CoA + H2O + Oxaloacetate (R00351, EC 2.3.3.1, 2.3.3.5). Catalysed by citrate synthase: Xcel_0972; 2-methylcitrate synthase: Xcel_2480.
Step 2: Citrate => Isocitrate. Citrate <=> cis-Aconitate + H2O (R01325, EC 4.2.1.3). Catalysed by aconitate hydratase A / 2-methylisocitrate dehydratase: Xcel_1909. Then: Isocitrate <=> cis-Aconitate + H2O (R01900, EC 4.2.1.3). Catalysed by aconitate hydratase A / 2-methylisocitrate dehydratase: Xcel_1909. Alternatively: Citrate <=> Isocitrate (R01324, EC 4.2.1.3). Catalysed by aconitate hydratase A / 2-methylisocitrate dehydratase: Xcel_1909.
Step 3: Isocitrate => 2-Oxoglutarate. Isocitrate + NADP+ <=> Oxalosuccinate + NADPH + H+ (R01899, EC 1.1.1.42). Catalysed by isocitrate dehydrogenase: Xcel_3100. Then: Oxalosuccinate <=> 2-Oxoglutarate + CO2 (R00268, EC 1.1.1.42). Catalysed by isocitrate dehydrogenase: Xcel_3100. Alternatively: Isocitrate + NADP+ <=> 2-Oxoglutarate + CO2 + NADPH + H+ (R00267, EC 1.1.1.42). Catalysed by isocitrate dehydrogenase: Xcel_3100.

[Proline biosynthesis, glutamate => proline (module M00015, complete in this genome)]
Step 1: L-Glutamate => L-Glutamyl 5-phosphate. ATP + L-Glutamate <=> ADP + L-Glutamyl 5-phosphate (R00239, EC 2.7.2.11). Catalysed by glutamate 5-kinase: Xcel_2256.
Step 2: L-Glutamyl 5-phosphate => L-Glutamate 5-semialdehyde. L-Glutamate 5-semialdehyde + Orthophosphate + NADP+ <=> L-Glutamyl 5-phosphate + NADPH + H+ (R03313, EC 1.2.1.41). Catalysed by glutamate-5-semialdehyde dehydrogenase: Xcel_2254.
Step 3: L-Glutamate 5-semialdehyde => (S)-1-Pyrroline-5-carboxylate. L-Glutamate 5-semialdehyde <=> (S)-1-Pyrroline-5-carboxylate + H2O (R03314). Non-enzymatic.
Step 4: (S)-1-Pyrroline-5-carboxylate => L-Proline. L-Proline + NADP+ <=> (S)-1-Pyrroline-5-carboxylate + NADPH + H+ (R01251, EC 1.5.1.2). Catalysed by pyrroline-5-carboxylate reductase: Xcel_0399.

[Arginine biosynthesis, ornithine => arginine (module M00844, complete in this genome)]
Step 1: Carbamoyl phosphate + L-Ornithine => L-Citrulline. Carbamoyl phosphate + L-Ornithine <=> Orthophosphate + L-Citrulline (R01398, EC 2.1.3.3). Catalysed by ornithine carbamoyltransferase: Xcel_0831, Xcel_1331, Xcel_1861.
Step 2: L-Citrulline + L-Aspartate => N-(L-Arginino)succinate. ATP + L-Citrulline + L-Aspartate <=> AMP + Diphosphate + N-(L-Arginino)succinate (R01954, EC 6.3.4.5). Catalysed by argininosuccinate synthase: Xcel_1767.
Step 3: N-(L-Arginino)succinate => L-Arginine + Fumarate. N-(L-Arginino)succinate <=> Fumarate + L-Arginine (R01086, EC 4.3.2.1). Catalysed by argininosuccinate lyase: Xcel_1333.

[Cysteine biosynthesis, serine => cysteine (module M00021, complete in this genome)]
Step 1: L-Serine => O-Acetyl-L-serine. L-Serine + Acetyl-CoA <=> O-Acetyl-L-serine + CoA (R00586, EC 2.3.1.30). Catalysed by serine O-acetyltransferase: Xcel_1110.
Step 2: O-Acetyl-L-serine + Hydrogen sulfide => L-Cysteine. O-Acetyl-L-serine + Hydrogen sulfide <=> L-Cysteine + Acetate (R00897, EC 2.5.1.47). Catalysed by cysteine synthase: Xcel_1111.

[Shikimate pathway, phosphoenolpyruvate + erythrose-4P => chorismate (module M00022, partly present)]
Step 1: Phosphoenolpyruvate + D-Erythrose 4-phosphate => 2-Dehydro-3-deoxy-D-arabino-heptonate 7-phosphate. Phosphoenolpyruvate + D-Erythrose 4-phosphate + H2O <=> 2-Dehydro-3-deoxy-D-arabino-heptonate 7-phosphate + Orthophosphate (R01826, EC 2.5.1.54). Catalysed by 3-deoxy-7-phosphoheptulonate synthase: Xcel_1998, Xcel_3062.
Step 2: 2-Dehydro-3-deoxy-D-arabino-heptonate 7-phosphate => 3-Dehydroquinate. 2-Dehydro-3-deoxy-D-arabino-heptonate 7-phosphate <=> 3-Dehydroquinate + Orthophosphate (R03083, EC 4.2.3.4). Catalysed by shikimate kinase / 3-dehydroquinate synthase: Xcel_1695.
Step 3: 3-Dehydroquinate => 3-Dehydroshikimate. 3-Dehydroquinate <=> 3-Dehydroshikimate + H2O (R03084, EC 4.2.1.10). Catalysed by 3-dehydroquinate dehydratase II: Xcel_1702.
Step 4: 3-Dehydroshikimate => Shikimate. Reaction R02413. No gene is listed for this step.
Step 5: Shikimate => Shikimate 3-phosphate. ATP + Shikimate <=> ADP + Shikimate 3-phosphate (R02412, EC 2.7.1.71). Catalysed by shikimate kinase / 3-dehydroquinate synthase: Xcel_1695.
Step 6: Shikimate 3-phosphate => 5-O-(1-Carboxyvinyl)-3-phosphoshikimate. Phosphoenolpyruvate + Shikimate 3-phosphate <=> Orthophosphate + 5-O-(1-Carboxyvinyl)-3-phosphoshikimate (R03460, EC 2.5.1.19). Catalysed by 3-phosphoshikimate 1-carboxyvinyltransferase: Xcel_2494.
Step 7: 5-O-(1-Carboxyvinyl)-3-phosphoshikimate => Chorismate. 5-O-(1-Carboxyvinyl)-3-phosphoshikimate <=> Chorismate + Orthophosphate (R01714, EC 4.2.3.5). Catalysed by chorismate synthase: Xcel_1694.

[Tryptophan biosynthesis, chorismate => tryptophan (module M00023, partly present)]
Step 1: Chorismate => Anthranilate. Chorismate + Ammonia <=> Anthranilate + Pyruvate + H2O (R00985, EC 4.1.3.27). Catalysed by anthranilate synthase component I: Xcel_1496. Alternatively: Chorismate + L-Glutamine <=> Anthranilate + Pyruvate + L-Glutamate (R00986, EC 4.1.3.27). Catalysed by anthranilate synthase component I: Xcel_1496.
Step 2: Anthranilate => N-(5-Phospho-D-ribosyl)anthranilate. N-(5-Phospho-D-ribosyl)anthranilate + Diphosphate <=> Anthranilate + 5-Phospho-alpha-D-ribose 1-diphosphate (R01073, EC 2.4.2.18). Catalysed by anthranilate phosphoribosyltransferase: Xcel_2006.
Step 3: N-(5-Phospho-D-ribosyl)anthranilate <=> 1-(2-Carboxyphenylamino)-1-deoxy-D-ribulose 5-phosphate (R03509, EC 5.3.1.24). Catalysed by phosphoribosyl isomerase A: Xcel_1311.
Step 4: 1-(2-Carboxyphenylamino)-1-deoxy-D-ribulose 5-phosphate => Indoleglycerol phosphate. 1-(2-Carboxyphenylamino)-1-deoxy-D-ribulose 5-phosphate <=> Indoleglycerol phosphate + CO2 + H2O (R03508, EC 4.1.1.48). Catalysed by indole-3-glycerol phosphate synthase: Xcel_1499.
Step 5: Indoleglycerol phosphate => L-Tryptophan. L-Serine + Indoleglycerol phosphate <=> L-Tryptophan + D-Glyceraldehyde 3-phosphate + H2O (R02722, EC 4.2.1.20). Catalysed by tryptophan synthase alpha chain: Xcel_1501; tryptophan synthase beta chain: Xcel_1500.

[Phenylalanine biosynthesis, chorismate => phenylpyruvate => phenylalanine (module M00024, partly present)]
Step 1: Chorismate <=> Prephenate (R01715, EC 5.4.99.5). Catalysed by chorismate mutase: Xcel_1123.
Step 2: Prephenate => Phenylpyruvate. Prephenate <=> Phenylpyruvate + H2O + CO2 (R01373, EC 4.2.1.51). Catalysed by prephenate dehydratase: Xcel_0967.
Step 3: Phenylpyruvate => L-Phenylalanine. L-Phenylalanine + 2-Oxoglutarate <=> Phenylpyruvate + L-Glutamate (R00694, EC 2.6.1.9). Catalysed by histidinol-phosphate aminotransferase: Xcel_1307, Xcel_3224.

[Tyrosine biosynthesis, chorismate => HPP => tyrosine (module M00025, partly present)]
Step 1: Chorismate => Prephenate. Reaction R01715 (Xcel_1123), as in step 1 of module M00024.
Step 2: Prephenate => 3-(4-Hydroxyphenyl)pyruvate. Prephenate + NAD+ <=> 3-(4-Hydroxyphenyl)pyruvate + CO2 + NADH + H+ (R01728, EC 1.3.1.12). Catalysed by prephenate dehydrogenase: Xcel_0968.
Step 3: 3-(4-Hydroxyphenyl)pyruvate => L-Tyrosine. L-Tyrosine + 2-Oxoglutarate <=> 3-(4-Hydroxyphenyl)pyruvate + L-Glutamate (R00734, EC 2.6.1.9). Catalysed by histidinol-phosphate aminotransferase: Xcel_1307, Xcel_3224.

[Isoleucine biosynthesis, pyruvate => 2-oxobutanoate (module M00535, partly present)]
Step 1: Pyruvate => (R)-2-Methylmalate. Reaction R07399. No gene is listed for this step.
Step 2: (R)-2-Methylmalate => 2-Methylmaleate. (R)-2-Methylmalate <=> 2-Methylmaleate + H2O (R03896, EC 4.2.1.35). Catalysed by 3-isopropylmalate/(R)-2-methylmalate dehydratase large subunit: Xcel_2357; 3-isopropylmalate/(R)-2-methylmalate dehydratase small subunit: Xcel_2356.
Step 3: 2-Methylmaleate => D-erythro-3-Methylmalate. 2-Methylmaleate + H2O <=> D-erythro-3-Methylmalate (R03898, EC 4.2.1.35). Catalysed by 3-isopropylmalate/(R)-2-methylmalate dehydratase large subunit: Xcel_2357; 3-isopropylmalate/(R)-2-methylmalate dehydratase small subunit: Xcel_2356.
Step 4: D-erythro-3-Methylmalate => 2-Oxobutanoate. 2-Oxobutanoate + CO2 + NADH + H+ <=> D-erythro-3-Methylmalate + NAD+ (R00994, EC 1.1.1.85). Catalysed by 3-isopropylmalate dehydrogenase: Xcel_2383.

[Formaldehyde assimilation, ribulose monophosphate pathway (module M00345, partly present)]
Step 1: D-Ribulose 5-phosphate + Formaldehyde <=> D-arabino-Hex-3-ulose 6-phosphate. Reaction R05338. No gene is listed for this step.
Step 2: D-arabino-Hex-3-ulose 6-phosphate <=> D-Fructose 6-phosphate. Reaction R05339. No gene is listed for this step.
Step 3: D-Fructose 6-phosphate <=> D-Fructose 1,6-bisphosphate. ATP + D-Fructose 6-phosphate <=> ADP + D-Fructose 1,6-bisphosphate (R00756, EC 2.7.1.11). Catalysed by ATP-dependent phosphofructokinase / diphosphate-dependent phosphofructokinase: Xcel_1514.
Step 4: D-Fructose 1,6-bisphosphate <=> D-Glyceraldehyde 3-phosphate. D-Fructose 1,6-bisphosphate <=> Glycerone phosphate + D-Glyceraldehyde 3-phosphate (R01068, EC 4.1.2.13). Catalysed by fructose-bisphosphate aldolase, class II: Xcel_0078, Xcel_3142.

[Further reactions]
- L-Threonine => 2-Oxobutanoate. L-Threonine <=> 2-Oxobutanoate + Ammonia (R00996, EC 4.3.1.19). Catalysed by threonine dehydratase: Xcel_2636.
- L-Methionine => S-Adenosyl-L-methionine. Orthophosphate + Diphosphate + S-Adenosyl-L-methionine <=> ATP + L-Methionine + H2O (R00177, EC 2.5.1.6). Catalysed by S-adenosylmethionine synthetase: Xcel_1718.
- O-Phospho-L-homoserine => L-Threonine. O-Phospho-L-homoserine + H2O <=> L-Threonine + Orthophosphate (R01466, EC 4.2.3.1). Catalysed by threonine synthase: Xcel_2464.
- L-Arogenate => L-Phenylalanine. L-Arogenate <=> L-Phenylalanine + H2O + CO2 (R00691, EC 4.2.1.51). Catalysed by prephenate dehydratase: Xcel_0967.
- L-Serine + L-Homocysteine => L-Cystathionine. L-Serine + L-Homocysteine <=> L-Cystathionine + H2O (R01290, EC 4.2.1.22). Catalysed by cystathionine beta-synthase: Xcel_2671.
- D-Ribose 5-phosphate => 5-Phospho-alpha-D-ribose 1-diphosphate. ATP + D-Ribose 5-phosphate <=> AMP + 5-Phospho-alpha-D-ribose 1-diphosphate (R01049, EC 2.7.6.1). Catalysed by ribose-phosphate pyrophosphokinase: Xcel_2708.
- 3-Methyl-2-oxobutanoic acid => alpha-Isopropylmalate. alpha-Isopropylmalate + CoA <=> Acetyl-CoA + 3-Methyl-2-oxobutanoic acid + H2O (R01213, EC 2.3.3.13). Catalysed by 2-isopropylmalate synthase: Xcel_2182, Xcel_2381.
- alpha-Isopropylmalate => (2R,3S)-3-Isopropylmalate. (2R,3S)-3-Isopropylmalate <=> alpha-Isopropylmalate (R10170, EC 4.2.1.33). Catalysed by 3-isopropylmalate/(R)-2-methylmalate dehydratase large subunit: Xcel_2357; 3-isopropylmalate/(R)-2-methylmalate dehydratase small subunit: Xcel_2356.
- (2R,3S)-3-Isopropylmalate => 4-Methyl-2-oxopentanoate. (2R,3S)-3-Isopropylmalate + NAD+ <=> 4-Methyl-2-oxopentanoate + CO2 + NADH + H+ (R10052, EC 1.1.1.85). Catalysed by 3-isopropylmalate dehydrogenase: Xcel_2383.
- L-Aspartate => L-Asparagine. ATP + L-Aspartate + L-Glutamine + H2O <=> AMP + Diphosphate + L-Asparagine + L-Glutamate (R00578, EC 6.3.5.4). Catalysed by asparagine synthase (glutamine-hydrolysing): Xcel_0090.
- L-Glutamate => L-Glutamine. ATP + L-Glutamate + Ammonia <=> ADP + Orthophosphate + L-Glutamine (R00253, EC 6.3.1.2). Catalysed by glutamine synthetase: Xcel_2038, Xcel_2047.
- L-Glutamine => L-Glutamate. 2 L-Glutamate + NADP+ <=> L-Glutamine + 2-Oxoglutarate + NADPH + H+ (R00114, EC 1.4.1.13). Catalysed by glutamate synthase (NADPH) large chain: Xcel_1503; glutamate synthase (NADPH) small chain: Xcel_1504.
- L-Threonine <=> Glycine. L-Threonine <=> Glycine + Acetaldehyde (R00751, EC 4.1.2.48). Catalysed by threonine aldolase: Xcel_0112.
- Glycine <=> L-Serine. 5,10-Methylenetetrahydrofolate + Glycine + H2O <=> Tetrahydrofolate + L-Serine (R00945, EC 2.1.2.1). Catalysed by glycine hydroxymethyltransferase: Xcel_0754.
- L-Serine => Pyruvate. L-Serine <=> Pyruvate + Ammonia (R00220, EC 4.3.1.19). Catalysed by threonine dehydratase: Xcel_2636.
- L-Ornithine => L-Proline. L-Ornithine <=> L-Proline + Ammonia (R00671, EC 4.3.1.12). Catalysed by ornithine cyclodeaminase: Xcel_3303.
- (S)-1-Pyrroline-5-carboxylate => L-Proline. L-Proline + NAD+ <=> (S)-1-Pyrroline-5-carboxylate + NADH + H+ (R01248, EC 1.5.1.2). Catalysed by pyrroline-5-carboxylate reductase: Xcel_0399.
- O-Phospho-L-serine => L-Cysteine. O-Phospho-L-serine + Hydrogen sulfide <=> L-Cysteine + Orthophosphate (R07274, EC 2.5.1.47). Catalysed by cysteine synthase: Xcel_1111.
- L-Histidinol => L-Histidine. L-Histidinol + 2 NAD+ + H2O <=> L-Histidine + 2 NADH + 2 H+ (R01158, EC 1.1.1.23). Catalysed by histidinol dehydrogenase: Xcel_1302.
- L-Leucine <=> 4-Methyl-2-oxopentanoate. L-Leucine + 2-Oxoglutarate <=> 4-Methyl-2-oxopentanoate + L-Glutamate (R01090, EC 2.6.1.42). Catalysed by branched-chain amino acid aminotransferase: Xcel_1875, Xcel_2382.

[Modules complete in this genome]
- Valine/isoleucine biosynthesis, pyruvate => valine / 2-oxobutanoate => isoleucine (M00019)
- Serine biosynthesis, glycerate-3P => serine (M00020)
- Cysteine biosynthesis, serine => cysteine (M00021)
- Histidine biosynthesis, PRPP => histidine (M00026)
- Ornithine biosynthesis, glutamate => ornithine (M00028)
- Citrate cycle, first carbon oxidation, oxaloacetate => 2-oxoglutarate (M00010)
- Glycolysis, core module involving three-carbon compounds (M00002)
- PRPP biosynthesis, ribose-5P => PRPP (M00005)
- Pentose phosphate pathway, non-oxidative phase, fructose-6P => ribose-5P (M00007)
- Proline biosynthesis, glutamate => proline (M00015)
- Lysine biosynthesis, succinyl-DAP pathway, aspartate => lysine (M00016)
- Methionine biosynthesis, aspartate => homoserine => methionine (M00017)
- Threonine biosynthesis, aspartate => homoserine => threonine (M00018)
- Isoleucine biosynthesis, threonine => 2-oxobutanoate => isoleucine (M00570)
- Leucine biosynthesis, 2-oxoisovalerate => 2-oxoisocaproate (M00432)
- Arginine biosynthesis, ornithine => arginine (M00844)
